One subsystem of Path2Models BMID000000140957, a genome-scale metabolic model of Saccharopolyspora erythraea (strain NRRL 23338): 2 reactions and 6 genes.
The model assigns no subsystems; reactions are grouped by the KEGG pathway of their KEGG reaction, so a group may be only a fragment of its pathway. Arrows are two-way because the pipeline did not curate directions.

1. D-alanine:D-alanine ligase (ADP-forming), EC 6.3.2.4
   H(+) + D-alanyl-D-alanine + ADP + phosphate ⇌ 2 D-alanine zwitterion + ATP  (intracellular)
   Genes: SACE_RS29415 [SACE_6130] or SACE_RS35665 [SACE_7389] or MetaCyc_GD36_205992_MONOMER or MetaCyc_GD36_207243_MONOMER

2. alanine racemase, EC 5.1.1.1
   D-alanine zwitterion ⇌ L-alanine zwitterion  (intracellular)
   Genes: alr [SACE_6764] or MetaCyc_GD36_206628_MONOMER

Genes: SACE_RS29415, SACE_RS35665, MetaCyc_GD36_205992_MONOMER, MetaCyc_GD36_207243_MONOMER, alr, MetaCyc_GD36_206628_MONOMER

Subsystem: D-Alanine metabolism